A KEGG organism pathway
Organism: Enterobacter sp. JBIWA008 (Prokaryotes > Bacteria > Enterobacteria > Enterobacter)
Genes are placed on KEGG's reference pathway by orthology. The organism may not use every step.
Only part of this genome's gene assignments is listed here.

Reaction sequence 1 (genes listed for only part of it)
Step 1: GTP => Formamidopyrimidine nucleoside triphosphate. Reaction R00428.
Step 2: Formamidopyrimidine nucleoside triphosphate => 2,5-Diaminopyrimidine nucleoside triphosphate. Reaction R05046.
Step 3: 2,5-Diaminopyrimidine nucleoside triphosphate => 2,5-Diamino-6-(5'-triphosphoryl-3',4'-trihydroxy-2'-oxopentyl)-amino-4-oxopyrimidine. Reaction R05048.
Step 4: 2,5-Diamino-6-(5'-triphosphoryl-3',4'-trihydroxy-2'-oxopentyl)-amino-4-oxopyrimidine => 7,8-Dihydroneopterin 3'-triphosphate. Reaction R04639.
Step 5: 7,8-Dihydroneopterin 3'-triphosphate => 6-Carboxy-5,6,7,8-tetrahydropterin. 7,8-Dihydroneopterin 3'-triphosphate + H2O <=> 6-Carboxy-5,6,7,8-tetrahydropterin + Acetaldehyde + Triphosphate (R09959, EC 4.1.2.50). Catalysed by 6-pyruvoyltetrahydropterin/6-carboxytetrahydropterin synthase: queD (KGP24_18445).
Step 6: 6-Carboxy-5,6,7,8-tetrahydropterin => 7-Carboxy-7-carbaguanine. 6-Carboxy-5,6,7,8-tetrahydropterin <=> 7-Carboxy-7-carbaguanine + Ammonia (R10002, EC 4.3.99.3). Catalysed by 7-carboxy-7-deazaguanine synthase: queE (KGP24_18465).
Step 7: 7-Carboxy-7-carbaguanine => 7-Cyano-7-carbaguanine. 2 ATP + Ammonia + 7-Carboxy-7-carbaguanine <=> 2 AMP + 2 Diphosphate + 7-Cyano-7-carbaguanine (R09978, EC 6.3.4.20). Catalysed by 7-cyano-7-deazaguanine synthase: queC (KGP24_05350).
Step 8: 7-Cyano-7-carbaguanine => 7-Aminomethyl-7-carbaguanine. 7-Aminomethyl-7-carbaguanine + 2 NADP+ <=> 7-Cyano-7-carbaguanine + 2 NADPH + 2 H+ (R07605, EC 1.7.1.13). Catalysed by 7-cyano-7-deazaguanine reductase: queF (KGP24_18560).

Reaction sequence 2 (genes listed for only part of it)
Step 1: GTP => Formamidopyrimidine nucleoside triphosphate. Reaction R00428.
Step 2: Formamidopyrimidine nucleoside triphosphate => 2,5-Diaminopyrimidine nucleoside triphosphate. Reaction R05046.
Step 3: 2,5-Diaminopyrimidine nucleoside triphosphate => 2,5-Diamino-6-(5'-triphosphoryl-3',4'-trihydroxy-2'-oxopentyl)-amino-4-oxopyrimidine. Reaction R05048.
Step 4: 2,5-Diamino-6-(5'-triphosphoryl-3',4'-trihydroxy-2'-oxopentyl)-amino-4-oxopyrimidine => 7,8-Dihydroneopterin 3'-triphosphate. Reaction R04639.
Step 5: 7,8-Dihydroneopterin 3'-triphosphate => Dihydroneopterin phosphate. Reaction R04638.
Step 6: Dihydroneopterin phosphate => 7,8-Dihydroneopterin. Reaction R04621.
- Alternative to steps 5-6: 7,8-Dihydroneopterin 3'-triphosphate => 7,8-Dihydroneopterin. 7,8-Dihydroneopterin 3'-triphosphate + 3 H2O <=> 7,8-Dihydroneopterin + 3 Orthophosphate (R04620, EC 3.1.3.1). Catalysed by alkaline phosphatase: phoA (KGP24_05045).
Step 7: 7,8-Dihydroneopterin => 6-(Hydroxymethyl)-7,8-dihydropterin. 7,8-Dihydroneopterin <=> Glycolaldehyde + 6-(Hydroxymethyl)-7,8-dihydropterin (R03504, EC 4.1.2.25). Catalysed by 7,8-dihydroneopterin aldolase/epimerase/oxygenase: folB (KGP24_19730).
Step 8: 6-(Hydroxymethyl)-7,8-dihydropterin => 6-Hydroxymethyl-7,8-dihydropterin diphosphate. ATP + 6-(Hydroxymethyl)-7,8-dihydropterin <=> AMP + 6-Hydroxymethyl-7,8-dihydropterin diphosphate (R03503, EC 2.7.6.3). Catalysed by 2-amino-4-hydroxy-6-hydroxymethyldihydropteridine diphosphokinase: folK (KGP24_04045).
Step 9: From the product of step 7: 6-(Hydroxymethyl)-7,8-dihydropterin => Dihydropteroate. 6-(Hydroxymethyl)-7,8-dihydropterin + 4-Aminobenzoate <=> Dihydropteroate + H2O (R03066, EC 2.5.1.15). Catalysed by dihydropteroate synthase: folP (KGP24_20615).
Step 10: From the product of step 8: 6-Hydroxymethyl-7,8-dihydropterin diphosphate => Dihydropteroate. 6-Hydroxymethyl-7,8-dihydropterin diphosphate + 4-Aminobenzoate <=> Diphosphate + Dihydropteroate (R03067, EC 2.5.1.15). Catalysed by dihydropteroate synthase: folP.
Step 11: Dihydropteroate => Dihydrofolate. Reaction R02237.
Step 12: Dihydrofolate <=> Tetrahydrofolate. Tetrahydrofolate + NAD+ <=> Dihydrofolate + NADH + H+ (R00936, EC 1.5.1.3). Catalysed by dihydrofolate reductase: folA (KGP24_03600); dihydromonapterin reductase / dihydrofolate reductase: folM (KGP24_10760). Alternatively: Tetrahydrofolate + NADP+ <=> Dihydrofolate + NADPH + H+ (R00939, EC 1.5.1.3). Catalysed by dihydrofolate reductase: folA; dihydromonapterin reductase / dihydrofolate reductase: folM.

Reaction sequence 3 (genes listed for only part of it)
Step 1: GTP => (8S)-3',8-Cyclo-7,8-dihydroguanosine 5'-triphosphate. GTP + S-Adenosyl-L-methionine + Reduced acceptor <=> (8S)-3',8-Cyclo-7,8-dihydroguanosine 5'-triphosphate + 5'-Deoxyadenosine + L-Methionine + Acceptor (R09394, EC 4.1.99.22). Catalysed by GTP 3',8-cyclase: moaA (KGP24_07110).
Step 2: (8S)-3',8-Cyclo-7,8-dihydroguanosine 5'-triphosphate => Precursor Z. (8S)-3',8-Cyclo-7,8-dihydroguanosine 5'-triphosphate + H2O <=> Precursor Z + Diphosphate (R11372, EC 4.6.1.17). Catalysed by cyclic pyranopterin monophosphate synthase: moaC (KGP24_07120).
Step 3: Precursor Z => Molybdopterin. Precursor Z + 2 Thiocarboxy-[sulfur-carrier protein] <=> Molybdopterin + 2 Sulfur-carrier protein (R09395, EC 2.8.1.12). Catalysed by molybdopterin synthase catalytic subunit: moaE (KGP24_07130).
Step 4: Molybdopterin => Adenylated molybdopterin. ATP + Molybdopterin <=> Diphosphate + Adenylated molybdopterin (R09726, EC 2.7.7.75). Catalysed by molybdopterin adenylyltransferase: moaB (KGP24_07115); molybdopterin adenylyltransferase: mog (KGP24_03465).
Step 5: Adenylated molybdopterin => Molybdoenzyme molybdenum cofactor. Reaction R09735.

Further reactions
- GTP => 2,5-Diamino-6-(5-phospho-D-ribosylamino)pyrimidin-4(3H)-one. GTP + 4 H2O <=> Formate + 2,5-Diamino-6-(5-phospho-D-ribosylamino)pyrimidin-4(3H)-one + 2 Orthophosphate (R00425, EC 3.5.4.25). Catalysed by GTP cyclohydrolase II: ribA (KGP24_13035).
- 7,8-Dihydroneopterin 3'-triphosphate => 6-Pyruvoyltetrahydropterin. 7,8-Dihydroneopterin 3'-triphosphate <=> 6-Pyruvoyltetrahydropterin + Triphosphate (R04286, EC 4.2.3.12). Catalysed by 6-pyruvoyltetrahydropterin/6-carboxytetrahydropterin synthase: queD.
- 7,8-Dihydroneopterin 3'-triphosphate <=> 7,8-Dihydromonapterin 3'-triphosphate (R11082, EC 5.1.99.7). Catalysed by D-erythro-7,8-dihydroneopterin triphosphate epimerase: folX (KGP24_16100).
- 7,8-Dihydroneopterin => 7,8-Dihydroxanthopterin. 7,8-Dihydroneopterin + Oxygen <=> 7,8-Dihydroxanthopterin + Formate + Glycolaldehyde (R11037, EC 1.13.11.81). Catalysed by 7,8-dihydroneopterin aldolase/epimerase/oxygenase: folB.
- 7,8-Dihydroneopterin <=> 7,8-Dihydromonapterin (R11073, EC 5.1.99.8). Catalysed by 7,8-dihydroneopterin aldolase/epimerase/oxygenase: folB.
- 7,8-Dihydromonapterin => 5,6,7,8-Tetrahydromonapterin. 5,6,7,8-Tetrahydromonapterin + NADP+ <=> 7,8-Dihydromonapterin + NADPH + H+ (R11019, EC 1.5.1.50). Catalysed by dihydromonapterin reductase / dihydrofolate reductase: folM.
- Dihydrofolate <=> Folate. Dihydrofolate + NAD+ <=> Folate + NADH + H+ (R02235, EC 1.5.1.3). Catalysed by dihydrofolate reductase: folA.
- Folate => Tetrahydrofolate. Tetrahydrofolate + 2 NAD+ <=> Folate + 2 NADH + 2 H+ (R00937, EC 1.5.1.3). Catalysed by dihydrofolate reductase: folA.
- Folate => Tetrahydrofolate. Tetrahydrofolate + 2 NADP+ <=> Folate + 2 NADPH + 2 H+ (R00940, EC 1.5.1.3). Catalysed by dihydrofolate reductase: folA.
- Dihydrofolate <=> Folate. Dihydrofolate + NADP+ <=> Folate + NADPH + H+ (R02236, EC 1.5.1.3). Catalysed by dihydrofolate reductase: folA.
- 7,8-Dihydrobiopterin => Tetrahydrobiopterin. Tetrahydrobiopterin + NADP+ <=> 7,8-Dihydrobiopterin + NADPH + H+ (R11765, EC 1.5.1.3). Catalysed by dihydrofolate reductase: folA.
- Chorismate => 4-Amino-4-deoxychorismate. Chorismate + L-Glutamine <=> 4-Amino-4-deoxychorismate + L-Glutamate (R01716, EC 2.6.1.85). Catalysed by para-aminobenzoate synthetase component II: pabA (KGP24_21505); para-aminobenzoate synthetase component I: pabB (KGP24_13795).
- 4-Amino-4-deoxychorismate => 4-Aminobenzoate. 4-Amino-4-deoxychorismate <=> 4-Aminobenzoate + Pyruvate (R05553, EC 4.1.3.38). Catalysed by 4-amino-4-deoxychorismate lyase: pabC (KGP24_09200).

This pathway is Folate biosynthesis - Enterobacter sp. JBIWA008.
KEGG pathway env00790
Class: Metabolism > Metabolism of cofactors and vitamins

Modules complete in this genome
- PreQ1 biosynthesis, GTP => 7-Aminomethyl-7-deazaguanine (M00988)
